Fructose and mannose metabolism in Kingella oralis ATCC 51147
Subsystem of AGORA 1.03 Kingella oralis ATCC 51147, a genome-scale metabolic model of Kingella oralis ATCC 51147. It holds 7 reactions and 6 genes.

1. D-Fructose 1-Phosphate D-Glyceraldehyde-3-Phosphate-Lyase, EC 4.1.2.13
   D-Fructose 1-phosphate <-> Dihydroxyacetone phosphate + D-Glyceraldehyde  (cytosol)
   Genes: g.2656.peg.2253

2. Rhamnulose-1-phosphate aldolase, EC 4.1.2.19
   L-Rhamnulose 1-phosphate <-> Dihydroxyacetone phosphate + (S)-lactaldehyde  (cytosol)
   Genes: g.2656.peg.320

3. Triokinase, EC 2.7.1.28
   ATP + D-Glyceraldehyde -> ADP + Glyceraldehyde 3-phosphate + H+  (cytosol)
   Genes: g.2656.peg.2624

4. Phosphomannomutase, EC 5.4.2.8
   D-Mannose 1-phosphate <-> D-Mannose 6-phosphate  (cytosol)
   Genes: g.2656.peg.1350

5. xylose isomerase, EC 5.3.1.5
   D-glucose <-> D-Fructose  (cytosol)
   Genes: g.2656.peg.999

6. Hexokinase (D-Fructose:ATP), EC 2.7.1.1, 2.7.1.4
   ATP + D-Fructose -> ADP + D-Fructose 6-phosphate + H+  (cytosol)
   Genes: g.2656.peg.217

7. D-Fructose-6-phosphate D-erythrose-4-phosphate-lyase
   D-Fructose 6-phosphate + phosphate -> Acetyl phosphate + D-Erythrose 4-phosphate + H2O  (cytosol)
   Genes: g.2656.peg.320